Path2Models BMID000000141017: Aminobenzoate degradation
Organism: Xylella fastidiosa (strain M23)
8 reactions and 5 genes.
The model assigns no subsystems; reactions are grouped by the KEGG pathway of their KEGG reaction, so a group may be only a fragment of its pathway. Arrows are two-way because the pipeline did not curate directions.

1. 4-Nitrophenyl phosphate phosphohydrolase (MNXR6332_i), EC 3.1.3.1, 3.1.3.2, 3.1.3.41
   H2O + 4-nitrophenyl phosphate <-> H(+) + 4-nitrophenolate + phosphate  (intracellular)
   Genes: XfasM23_1602

2. R07697 (MNXR17476_i), EC 1.14.-.-
   boric acid + phenol <-> phenylboronic acid + dioxygen  (intracellular)
   Genes: XfasM23_1782 or XfasM23_1797

3. R05265 (MNXR15996_i), EC 1.14.-.-
   3 H(+) + 2-hydroxy-4-nitrophenolate + dioxygen <-> nitrite + H2O + benzene-1,2,4-triol  (intracellular)
   Genes: XfasM23_1782 or XfasM23_1797

4. nitrobenzene 1,2-dioxygenase (MNXR17485_i), EC 1.14.-.-
   H(+) + dioxygen + nitrobenzene <-> nitrite + catechol  (intracellular)
   Genes: XfasM23_1782 or XfasM23_1797

5. Anthranilate,NADH:oxygen oxidoreductase (1,2-hydroxylating, deaminating, decarboxylating) (MNXR6101_i), EC 1.14.12.1
   3 H(+) + NADH(2-) + anthranilate + dioxygen <-> CO(2) + NH4(+) + catechol + NAD(+)  (intracellular)
   Genes: XfasM23_0725

6. Anthranilate,NADPH:oxygen oxidoreductase (1,2-hydroxylating, deaminating, decarboxylating) (MNXR5836_i), EC 1.14.12.1
   3 H(+) + anthranilate + dioxygen + NADPH <-> CO(2) + NH4(+) + catechol + NADP(+)  (intracellular)
   Genes: XfasM23_0725

7. aniline dioxygenase (MNXR17479_i), EC 1.14.-.-
   dioxygen + aniline <-> NH4(+) + catechol  (intracellular)
   Genes: XfasM23_1782 or XfasM23_1797

8. (S)-3-Hydroxybutanoyl-CoA hydro-lyase (MNXR1863_i), EC 4.2.1.-, 4.2.1.116, 4.2.1.17, 4.2.1.55
   H2O + crotonoyl-CoA(4-) <-> (S)-3-hydroxybutanoyl-CoA(4-)  (intracellular)
   Genes: MetaCyc_GJJI_423_MONOMER

Genes: XfasM23_1602, XfasM23_1782, XfasM23_1797, XfasM23_0725, MetaCyc_GJJI_423_MONOMER